# Porphyrin metabolism - Enterobacter lignolyticus G5
KEGG pathway kle00860
Organism: Enterobacter lignolyticus G5 (Prokaryotes > Bacteria > Enterobacteria > Pluralibacter)
Genes are placed on KEGG's reference pathway by orthology. The organism may not use every step.
Class: Metabolism > Metabolism of cofactors and vitamins

[Heme biosynthesis, plants and bacteria, glutamate => heme (module M00121, complete in this genome)]
(1) L-Glutamate => L-Glutamyl-tRNA(Glu). tRNA(Glu) + L-Glutamate + ATP <=> L-Glutamyl-tRNA(Glu) + Diphosphate + AMP (R05578, EC 6.1.1.17). Catalysed by glutamyl-tRNA synthetase: gltX (AO703_15105).
(2) L-Glutamyl-tRNA(Glu) => (S)-4-Amino-5-oxopentanoate. L-Glutamyl-tRNA(Glu) + NADPH + H+ <=> (S)-4-Amino-5-oxopentanoate + tRNA(Glu) + NADP+ (R04109, EC 1.2.1.70). Catalysed by glutamyl-tRNA reductase: hemA (AO703_11965).
(3) (S)-4-Amino-5-oxopentanoate => 5-Aminolevulinate. 5-Aminolevulinate <=> (S)-4-Amino-5-oxopentanoate (R02272, EC 5.4.3.8). Catalysed by glutamate-1-semialdehyde 2,1-aminomutase: AO703_04040.
(4) 5-Aminolevulinate => Porphobilinogen. 2 5-Aminolevulinate <=> Porphobilinogen + 2 H2O (R00036, EC 4.2.1.24). Catalysed by porphobilinogen synthase: AO703_04805.
(5) Porphobilinogen => Hydroxymethylbilane. 4 Porphobilinogen + H2O <=> Hydroxymethylbilane + 4 Ammonia (R00084, EC 2.5.1.61). Catalysed by hydroxymethylbilane synthase: hemC (AO703_00740).
(6) Hydroxymethylbilane => Uroporphyrinogen III. Hydroxymethylbilane <=> Uroporphyrinogen III + H2O (R03165, EC 4.2.1.75). Catalysed by uroporphyrinogen-III synthase: hemD (AO703_00735).
(7) Uroporphyrinogen III => Coproporphyrinogen III. Uroporphyrinogen III <=> Coproporphyrinogen III + 4 CO2 (R03197, EC 4.1.1.37). Catalysed by uroporphyrinogen decarboxylase: hemE (AO703_01125).
(8) Coproporphyrinogen III => Protoporphyrinogen IX. Coproporphyrinogen III + Oxygen <=> Protoporphyrinogen IX + 2 CO2 + 2 H2O (R03220, EC 1.3.3.3). Catalysed by coproporphyrinogen III oxidase: AO703_15255. Alternatively: Coproporphyrinogen III + 2 S-Adenosyl-L-methionine <=> Protoporphyrinogen IX + 2 CO2 + 2 L-Methionine + 2 5'-Deoxyadenosine (R06895, EC 1.3.98.3). Catalysed by oxygen-independent coproporphyrinogen III oxidase: AO703_21750.
(9) Protoporphyrinogen IX => Protoporphyrin. Protoporphyrinogen IX + 3 Quinone <=> Protoporphyrin + 3 Hydroquinone (R09489, EC 1.3.5.3). Catalysed by menaquinone-dependent protoporphyrinogen oxidase: hemG (AO703_00950).
(10) Protoporphyrin => Heme. Protoporphyrin + Fe2+ <=> Heme + 2 H+ (R00310, EC 4.98.1.1). Catalysed by protoporphyrin/coproporphyrin ferrochelatase: AO703_05425.

[Cobalamin biosynthesis, cobyrinate a,c-diamide => cobalamin (module M00122, complete in this genome)]
(1) Cob(II)yrinate a,c diamide => Adenosyl cobyrinate a,c diamide. 2 ATP + 2 Cob(II)yrinate a,c diamide + [Reduced NADPH---hemoprotein reductase] <=> 2 Triphosphate + 2 Adenosyl cobyrinate a,c diamide + [Oxidized NADPH---hemoprotein reductase] (R12184, EC 2.5.1.17). Catalysed by cob(I)alamin adenosyltransferase: AO703_09650, AO703_13315.
(2) Adenosyl cobyrinate a,c diamide => Adenosyl cobyrinate hexaamide. Adenosyl cobyrinate a,c diamide + 4 L-Glutamine + 4 ATP + 4 H2O <=> Adenosyl cobyrinate hexaamide + 4 L-Glutamate + 4 Orthophosphate + 4 ADP (R05225, EC 6.3.5.10). Catalysed by adenosylcobyric acid synthase: AO703_13050.
(3) Adenosyl cobyrinate hexaamide => Adenosyl cobinamide. ATP + Adenosyl cobyrinate hexaamide + (R)-1-Aminopropan-2-ol <=> ADP + Orthophosphate + Adenosyl cobinamide (R07302, EC 6.3.1.10). Catalysed by adenosylcobinamide-phosphate synthase: AO703_13125.
(4) Adenosyl cobinamide => Adenosyl cobinamide phosphate. Adenosyl cobinamide + ATP <=> Adenosyl cobinamide phosphate + ADP (R05221, EC 2.7.1.156). Catalysed by adenosylcobinamide kinase / adenosylcobinamide-phosphate guanylyltransferase: cobU (AO703_13045). Alternatively: Adenosyl cobinamide + GTP <=> Adenosyl cobinamide phosphate + GDP (R06558, EC 2.7.1.156). Catalysed by adenosylcobinamide kinase / adenosylcobinamide-phosphate guanylyltransferase: cobU.
Alternative to steps 3-4: Adenosyl cobyrinate hexaamide => Adenosyl cobinamide phosphate. Adenosyl cobyrinate hexaamide + D-1-Aminopropan-2-ol O-phosphate + ATP <=> Adenosyl cobinamide phosphate + ADP + Orthophosphate (R06529, EC 6.3.1.10). Catalysed by adenosylcobinamide-phosphate synthase: AO703_13125.
(5) Adenosyl cobinamide phosphate => Adenosine-GDP-cobinamide. Adenosyl cobinamide phosphate + GTP <=> Adenosine-GDP-cobinamide + Diphosphate (R05222, EC 2.7.7.62). Catalysed by adenosylcobinamide kinase / adenosylcobinamide-phosphate guanylyltransferase: cobU.
(6) New starting compound: Dimethylbenzimidazole => N1-(5-Phospho-alpha-D-ribosyl)-5,6-dimethylbenzimidazole. Nicotinate D-ribonucleotide + Dimethylbenzimidazole <=> Nicotinate + N1-(5-Phospho-alpha-D-ribosyl)-5,6-dimethylbenzimidazole + H+ (R04148, EC 2.4.2.21). Catalysed by nicotinate-nucleotide--dimethylbenzimidazole phosphoribosyltransferase: cobT (AO703_13030).
(7) N1-(5-Phospho-alpha-D-ribosyl)-5,6-dimethylbenzimidazole => alpha-Ribazole. N1-(5-Phospho-alpha-D-ribosyl)-5,6-dimethylbenzimidazole + H2O <=> alpha-Ribazole + Orthophosphate (R04594, EC 3.1.3.73). Catalysed by alpha-ribazole phosphatase: AO703_13035.
(8) Adenosine-GDP-cobinamide + alpha-Ribazole => Cobamide coenzyme. Cobamide coenzyme + GMP <=> Adenosine-GDP-cobinamide + alpha-Ribazole (R05223, EC 2.7.8.26). Catalysed by adenosylcobinamide-GDP ribazoletransferase: cobS (AO703_13040).

[Siroheme biosynthesis, glutamyl-tRNA => siroheme (module M00846, complete in this genome)]
(1) L-Glutamyl-tRNA(Glu) => (S)-4-Amino-5-oxopentanoate. Reaction R04109 (hemA), as in step 2 of module M00121.
(2) (S)-4-Amino-5-oxopentanoate => 5-Aminolevulinate. Reaction R02272 (AO703_04040), as in step 3 of module M00121.
(3) 5-Aminolevulinate => Porphobilinogen. Reaction R00036 (AO703_04805), as in step 4 of module M00121.
(4) Porphobilinogen => Hydroxymethylbilane. Reaction R00084 (hemC), as in step 5 of module M00121.
(5) Hydroxymethylbilane => Uroporphyrinogen III. Reaction R03165 (hemD), as in step 6 of module M00121.
(6) Uroporphyrinogen III => Precorrin 2. 2 S-Adenosyl-L-methionine + Uroporphyrinogen III <=> 2 S-Adenosyl-L-homocysteine + Precorrin 2 (R03194, EC 2.1.1.107). Catalysed by uroporphyrin-III C-methyltransferase / precorrin-2 dehydrogenase / sirohydrochlorin ferrochelatase: AO703_16800, cysG (AO703_19625); uroporphyrin-III C-methyltransferase: AO703_13265; uroporphyrin-III C-methyltransferase: AO703_00730.
(7) Precorrin 2 => Sirohydrochlorin. Precorrin 2 + NAD+ <=> Sirohydrochlorin + NADH + H+ (R03947, EC 1.3.1.76). Catalysed by uroporphyrin-III C-methyltransferase / precorrin-2 dehydrogenase / sirohydrochlorin ferrochelatase: AO703_16800, cysG.
(8) Sirohydrochlorin => Siroheme. Siroheme + 2 H+ <=> Fe2+ + Sirohydrochlorin (R02864, EC 4.99.1.4). Catalysed by uroporphyrin-III C-methyltransferase / precorrin-2 dehydrogenase / sirohydrochlorin ferrochelatase: AO703_16800, cysG.

[Cobalamin biosynthesis, anaerobic, uroporphyrinogen III => sirohydrochlorin => cobyrinate a,c-diamide (module M00924, partly present)]
(1) Uroporphyrinogen III => Precorrin 2. Reaction R03194 (AO703_16800, cysG, AO703_13265, AO703_00730), as in step 6 of module M00846.
(2) Precorrin 2 => Sirohydrochlorin. Reaction R03947 (AO703_16800, cysG), as in step 7 of module M00846.
(3) Sirohydrochlorin => Cobalt-sirohydrochlorin. Sirohydrochlorin + Cobalt ion <=> Cobalt-sirohydrochlorin + 2 H+ (R05807, EC 4.99.1.3). Catalysed by sirohydrochlorin cobaltochelatase: AO703_13080.
(4) Cobalt-sirohydrochlorin => Cobalt-factor III. Cobalt-sirohydrochlorin + S-Adenosyl-L-methionine <=> Cobalt-factor III + S-Adenosyl-L-homocysteine (R05808, EC 2.1.1.151). Catalysed by precorrin-2/cobalt-factor-2 C20-methyltransferase: AO703_13075.
(5) Cobalt-factor III => Cobalt-precorrin 4. S-Adenosyl-L-methionine + Cobalt-factor III + Reduced acceptor <=> S-Adenosyl-L-homocysteine + Cobalt-precorrin 4 + Acceptor (R11580, EC 2.1.1.272). Catalysed by precorrin-3B C17-methyltransferase / cobalt-factor III methyltransferase: cbiH (AO703_13090).
(6) Cobalt-precorrin 4 => Cobalt-precorrin 5A. Cobalt-precorrin 4 + S-Adenosyl-L-methionine <=> Cobalt-precorrin 5A + S-Adenosyl-L-homocysteine (R05810, EC 2.1.1.271). Catalysed by precorrin-4/cobalt-precorrin-4 C11-methyltransferase: cbiF (AO703_13100).
(7) Cobalt-precorrin 5A => Cobalt-precorrin 5B. Cobalt-precorrin 5A + H2O <=> Cobalt-precorrin 5B + Acetaldehyde (R07772, EC 3.7.1.12). Catalysed by cobalt-precorrin 5A hydrolase: AO703_13095.
(8) Cobalt-precorrin 5B => Cobalt-precorrin 6. Cobalt-precorrin 5B + S-Adenosyl-L-methionine <=> Cobalt-precorrin 6 + S-Adenosyl-L-homocysteine (R07773, EC 2.1.1.195). Catalysed by cobalt-precorrin-5B (C1)-methyltransferase: cbiD (AO703_13115).
(9) Cobalt-precorrin 6 => Cobalt-dihydro-precorrin 6. Cobalt-precorrin 6 + NADH + H+ <=> Cobalt-dihydro-precorrin 6 + NAD+ (R05812, EC 1.3.1.106). Catalysed by precorrin-6A/cobalt-precorrin-6A reductase: AO703_13085.
(10) Cobalt-dihydro-precorrin 6 => Cobalt-precorrin 7. Cobalt-dihydro-precorrin 6 + S-Adenosyl-L-methionine <=> Cobalt-precorrin 7 + S-Adenosyl-L-homocysteine + CO2 (R07774, EC 2.1.1.196). Catalysed by cobalt-precorrin-6B (C15)-methyltransferase: AO703_13105.
(11) Cobalt-precorrin 7 => Cobalt-precorrin 8. Cobalt-precorrin 7 + S-Adenosyl-L-methionine <=> Cobalt-precorrin 8 + S-Adenosyl-L-homocysteine (R07775, EC 2.1.1.289). Catalysed by cobalt-precorrin-7 (C5)-methyltransferase: AO703_13110.
(12) Cobalt-precorrin 8 <=> Cobyrinate (R05814, EC 5.4.99.60). Catalysed by precorrin-8X/cobalt-precorrin-8 methylmutase: cbiC (AO703_13120).
(13) Cobyrinate => Cob(II)yrinate a,c diamide. Cobyrinate + 2 L-Glutamine + 2 ATP + 2 H2O <=> Cob(II)yrinate a,c diamide + 2 L-Glutamate + 2 ADP + 2 Orthophosphate (R05815, EC 6.3.5.11). Catalysed by cobyrinic acid a,c-diamide synthase: AO703_13130.

[Cobalamin biosynthesis, aerobic, uroporphyrinogen III => precorrin 2 => cobyrinate a,c-diamide (module M00925, partly present)]
(1) Uroporphyrinogen III => Precorrin 2. Reaction R03194 (AO703_16800, cysG, AO703_13265, AO703_00730), as in step 6 of module M00846.
(2) Precorrin 2 => Precorrin 3A. S-Adenosyl-L-methionine + Precorrin 2 <=> S-Adenosyl-L-homocysteine + Precorrin 3A + H+ (R03948, EC 2.1.1.130). Catalysed by precorrin-2/cobalt-factor-2 C20-methyltransferase: AO703_13075.
(3) Precorrin 3A => Precorrin 3B. Reaction R05217. No gene is listed for this step.
(4) Precorrin 3B => Precorrin 4. S-Adenosyl-L-methionine + Precorrin 3B <=> S-Adenosyl-L-homocysteine + Precorrin 4 (R05180, EC 2.1.1.131). Catalysed by precorrin-3B C17-methyltransferase / cobalt-factor III methyltransferase: cbiH.
(5) Precorrin 4 => Precorrin 5. S-Adenosyl-L-methionine + Precorrin 4 <=> S-Adenosyl-L-homocysteine + Precorrin 5 (R05181, EC 2.1.1.133). Catalysed by precorrin-4/cobalt-precorrin-4 C11-methyltransferase: cbiF.
(6) Precorrin 5 => Precorrin 6X. Reaction R05219. No gene is listed for this step.
(7) Precorrin 6X => Precorrin 6Y. Precorrin 6Y + NADP+ <=> Precorrin 6X + NADPH + H+ (R05150, EC 1.3.1.54). Catalysed by precorrin-6A/cobalt-precorrin-6A reductase: AO703_13085.
(8) Precorrin 6Y => Precorrin 8X. Reaction R05149. No gene is listed for this step.
(9) Precorrin 8X <=> Hydrogenobyrinate (R05177, EC 5.4.99.61). Catalysed by precorrin-8X/cobalt-precorrin-8 methylmutase: cbiC.
(10) Hydrogenobyrinate => Hydrogenobyrinate a,c diamide. Hydrogenobyrinate + 2 L-Glutamine + 2 ATP + 2 H2O <=> Hydrogenobyrinate a,c diamide + 2 Orthophosphate + 2 L-Glutamate + 2 ADP (R05224, EC 6.3.5.9). Catalysed by cobyrinic acid a,c-diamide synthase: AO703_13130.
(11) Hydrogenobyrinate a,c diamide => Cob(II)yrinate a,c diamide. Reaction R05227. No gene is listed for this step.

[Further reactions]
Coproporphyrin III => Fe-coproporphyrin III. Fe-coproporphyrin III + 2 H+ <=> Coproporphyrin III + Fe2+ (R11329, EC 4.99.1.9). Catalysed by protoporphyrin/coproporphyrin ferrochelatase: AO703_05425.
Cob(I)yrinate a,c diamide => Adenosyl cobyrinate a,c diamide. Cob(I)yrinate a,c diamide + ATP <=> Adenosyl cobyrinate a,c diamide + Triphosphate (R05220, EC 2.5.1.17). Catalysed by cob(I)alamin adenosyltransferase: AO703_09650, AO703_13315.
Uroporphyrinogen I => Coproporphyrinogen I. Uroporphyrinogen I <=> Coproporphyrinogen I + 4 CO2 (R04972, EC 4.1.1.37). Catalysed by uroporphyrinogen decarboxylase: hemE.
Fe2+ => Fe3+. Oxygen + 4 Fe2+ + 4 H+ <=> 4 Fe3+ + 2 H2O (R00078, EC 1.16.3.1). Catalysed by bacterioferritin: AO703_19470.
Heme => Heme O. Heme + H2O + trans,trans-Farnesyl diphosphate <=> Heme O + Diphosphate (R07411, EC 2.5.1.141). Catalysed by heme o synthase: AO703_05125.
Cob(I)alamin => Cobamide coenzyme. ATP + Cob(I)alamin <=> Triphosphate + Cobamide coenzyme (R01492, EC 2.5.1.154, 2.5.1.17). Catalysed by ethanolamine utilization cobalamin adenosyltransferase: AO703_15325; cob(I)alamin adenosyltransferase: AO703_09650, AO703_13315.
L-Threonine => L-Threonine O-3-phosphate. L-Threonine + ATP <=> L-Threonine O-3-phosphate + ADP (R06531, EC 2.7.1.177). Catalysed by L-threonine kinase: AO703_13250.
L-Threonine O-3-phosphate => D-1-Aminopropan-2-ol O-phosphate. L-Threonine O-3-phosphate <=> D-1-Aminopropan-2-ol O-phosphate + CO2 (R06530, EC 4.1.1.81). Catalysed by threonine-phosphate decarboxylase: AO703_13260.
Cobinamide => Adenosyl cobinamide. ATP + Cobinamide <=> Triphosphate + Adenosyl cobinamide (R07268, EC 2.5.1.17). Catalysed by cob(I)alamin adenosyltransferase: AO703_09650, AO703_13315.

[Modules complete in this genome]
Heme biosynthesis, plants and bacteria, glutamate => heme (M00121)
Cobalamin biosynthesis, cobyrinate a,c-diamide => cobalamin (M00122)
Siroheme biosynthesis, glutamyl-tRNA => siroheme (M00846)
